Vitamin B6 metabolism in Gilliamella apicola
Subsystem of KBase model GCF_000599985.1, a genome-scale metabolic model of Gilliamella apicola. It holds 7 reactions and 7 genes.
The model file names no subsystems; reactions are grouped by the subsystem or pathway that their identifiers have in BiGG, VMH, KEGG or MetaCyc, so a group may be only a fragment of its pathway.

1. D-erythrose 4-phosphate:NAD+ oxidoreductase, EC 1.2.1.72
   H2O + NAD + D-Erythrose4-phosphate → NADH + 2 H+ + 4-Phosphoerythronate  (cytosol)
   Genes: gap [GAPWK_RS06185] and gapA [GAPWK_RS04180]

2. ATP:pyridoxal 5'-phosphotransferase, EC 2.7.1.35
   ATP + Pyridoxal ⇌ ADP + Pyridoxal phosphate + H+  (cytosol)
   Genes: pdxY [GAPWK_RS01030] and pdxY [GAPWK_RS13245]

3. O-Phospho-4-hydroxy-L-threonine phospho-lyase (adding water), EC 4.2.3.1
   H2O + 4-(Phosphonooxy)-threonine → Phosphate + 4-Hydroxy-L-threonine  (cytosol)
   Genes: thrC [GAPWK_RS02390]

4. ATP:pyridoxine 5'-phosphotransferase, EC 2.7.1.-, 2.7.1.35
   ATP + Pyridoxol ⇌ ADP + H+ + Pyridoxine phosphate  (cytosol)
   Genes: pdxY [GAPWK_RS01030] and pdxY [GAPWK_RS13245]

5. ATP:pyridoxal 5'-phosphotransferase, EC 2.7.1.35
   ATP + PM ⇌ ADP + H+ + Pyridoxamine phosphate  (cytosol)
   Genes: pdxY [GAPWK_RS01030] and pdxY [GAPWK_RS13245]

6. Pyridoxal 5-phosphate synthase
   L-Glutamine + Glyceraldehyde3-phosphate + D-Ribulose5-phosphate → 3 H2O + Phosphate + Pyridoxal phosphate + L-Glutamate + H+  (cytosol)
   Genes: pdxT [GAPWK_RS08900] or pdxS [GAPWK_RS08895]

7. O-Phospho-4-hydroxy-L-threonine:2-oxoglutarate aminotransferase, EC 2.6.1.52
   2-Oxoglutarate + 4-(Phosphonooxy)-threonine ⇌ L-Glutamate + 2-Oxo-3-hydroxy-4-phosphobutanoate  (cytosol)
   Genes: serC [GAPWK_RS06905]